Alternate Carbon and Nitrogen source, Amines and Polyamines Metabolism in an organism or community that the file does not name
Subsystem of 761_or_mb1_mdr_rdr_dp_mb2_lib_bz_fix (JorgeAEP/JorgeEspejel_MasterThesis), a genome-scale metabolic model of an organism or community that the file does not name. It holds 10 reactions and 7 genes.
The model file names no subsystems; reactions are grouped by the subsystem or pathway that their identifiers have in BiGG, VMH, KEGG or MetaCyc, so a group may be only a fragment of its pathway.

reaction | equation | compartment | EC | gene rule | PMID
CHOLSH: CHOLINE-SULFATASE-RXN | Choline sulfate + H2O => Choline + H+ + Sulfate | cytosol | 3.1.6.6 | - | -
CREAT: Creatinase | Creatine cytosol + H2O => Sarcosine + Urea | cytosol | - | - | -
DMGDH2: Dimethylglycine dehydrogenase | N,N-Dimethylglycine + H2O + NAD+ <=> Formaldehyde + H+ + NADH + Sarcosine | cytosol | - | CMKDEE_03278 | -
SARCOX2: Sarcosine oxidase  tetrahydrofolate dependent | O2 + Sarcosine + 5,6,7,8-Tetrahydrofolate => Glycine + Hydrogen peroxide + 5,10-Methylenetetrahydrofolate | cytosol | - | CMKDEE_00814 and CMKDEE_00815 | -
CRNDH: Carnitine 3 dehydrogenase | L-Carnitine + NAD+ => 3 dehydrocarnitine + H+ + NADH | cytosol | - | CMKDEE_01855 | -
OCOAT4: 3 oxoacid CoA transferase  Succinyl CoA dehydrocarnitine | 3 dehydrocarnitine + Succinyl-CoA => 3 dehydrocarnitine coenzyme A + Succinate | cytosol | - | - | -
GLYBACT1r: Glycine betaine CoA C acetyltransferase | CoA + 3 dehydrocarnitine coenzyme A <=> Acetyl-CoA + Glycine betaine coenzyme A | cytosol | - | CMKDEE_03065 or CMKDEE_04430 | -
GLYBCOAT: Glycine betaine CoA thioesterase | Glycine betaine coenzyme A + H2O => CoA + Glycine betaine + H+ | cytosol | - | - | -
GBDM: Glycine betaine demethylase | Glycine betaine + H2O + O2 => N,N-Dimethylglycine + Formaldehyde + Hydrogen peroxide | cytosol | - | - | -
PTRCTA2: Putrescine Transaminase  pyruvate | Putrescine + Pyruvate => 4-Aminobutanal + L-Alanine | cytosol | - | CMKDEE_04077 | -